One subsystem of akk_GCF_018847015.1 (Zhangjyfree/fast-mic-manuscript), a genome-scale metabolic model of an organism or community that the file does not name: 29 reactions and 6 genes.

- O2 + L-Malate => H2O2 + Oxaloacetate in the cytosol. (S)-Malate:oxygen oxidoreductase (EC 1.1.5.4), no gene assigned.
- H2O + Acetyl-CoA + Oxaloacetate => H+ + CoA + Citrate in the cytosol. acetyl-CoA:oxaloacetate C-acetyltransferase (thioester-hydrolysing) (EC 2.3.3.3, 2.3.3.16, 2.3.3.1), encoded by NZ_CP072018_1_175.
- Citrate <=> Isocitrate in the cytosol. citrate hydroxymutase (EC 4.2.1.3), encoded by NZ_CP072018_1_884.
- NADP + Isocitrate => CO2 + NADPH + 2-Oxoglutarate in the cytosol. Isocitrate:NADP+ oxidoreductase (decarboxylating) (EC 1.1.1.42), encoded by NZ_CP072018_1_2255.
- H+ + CO2 + Succinyl-CoA + 2 Reducedferredoxin <=> CoA + 2-Oxoglutarate + 2 Oxidizedferredoxin in the cytosol. 2-oxoglutarate synthase (EC 1.2.7.3), no gene assigned.
- NADP + Isocitrate <=> H+ + NADPH + Oxalosuccinate in the cytosol. Isocitrate:NADP+ oxidoreductase (decarboxylating) (EC 1.1.1.42), encoded by NZ_CP072018_1_2255.
- H+ + Oxalosuccinate => CO2 + 2-Oxoglutarate in the cytosol. oxalosuccinate carboxy-lyase (2-oxoglutarate-forming) (EC 1.1.1.42), encoded by NZ_CP072018_1_2255.
- NADP + D-threo-Isocitric acid <=> H+ + NADPH + Oxalosuccinate in the cytosol. Isocitrate:NADP+ oxidoreductase (EC 1.1.1.42), encoded by NZ_CP072018_1_2255.
- NADP + D-erythro-Isocitric acid <=> H+ + NADPH + Oxalosuccinate in the cytosol. Isocitrate:NADP+ oxidoreductase (EC 1.1.1.42), encoded by NZ_CP072018_1_2255.
- Isocitrate <=> H2O + cis-Aconitate in the cytosol. isocitrate hydro-lyase (cis-aconitate-forming) (EC 4.2.1.3), encoded by NZ_CP072018_1_884.
- Citrate <=> H2O + cis-Aconitate in the cytosol. citrate hydro-lyase (cis-aconitate-forming) (EC 4.2.1.3), encoded by NZ_CP072018_1_884.
- D-threo-Isocitric acid <=> H2O + cis-Aconitate in the cytosol. isocitrate hydro-lyase (cis-aconitate-forming) (EC 4.2.1.3), encoded by NZ_CP072018_1_884.
- D-erythro-Isocitric acid <=> H2O + cis-Aconitate in the cytosol. isocitrate hydro-lyase (cis-aconitate-forming) (EC 4.2.1.3), encoded by NZ_CP072018_1_884.
- Citrate <=> D-threo-Isocitric acid in the cytosol. citrate hydroxymutase (EC 4.2.1.3), encoded by NZ_CP072018_1_884.
- NADP + D-threo-Isocitric acid => CO2 + NADPH + 2-Oxoglutarate in the cytosol. Isocitrate:NADP+ oxidoreductase (decarboxylating) (EC 1.1.1.42), encoded by NZ_CP072018_1_2255.
- Citrate <=> D-erythro-Isocitric acid in the cytosol. citrate hydroxymutase (EC 4.2.1.3), encoded by NZ_CP072018_1_884.
- NADP + D-erythro-Isocitric acid => CO2 + NADPH + 2-Oxoglutarate in the cytosol. Isocitrate:NADP+ oxidoreductase (decarboxylating) (EC 1.1.1.42), encoded by NZ_CP072018_1_2255.
- L-Malate <=> H2O + Fumarate in the cytosol. (S)-malate hydro-lyase (fumarate-forming) (EC 4.2.1.2), encoded by NZ_CP072018_1_2157.
- Fumarate + Menaquinol 8 => Succinate + Menaquinone 8 in the cytosol. fumarate reductase (EC 1.3.5.1), encoded by NZ_CP072018_1_1247.
- Succinate + Ubiquinone-8 => Fumarate + Ubiquinol-8 in the cytosol. fumarate reductase complex (i.e. FRD, involved in anaerobic respiration, repressed in aerobic respiration) (EC 1.3.5.1), encoded by NZ_CP072018_1_1247.
- Fumarate + 2-Demethylmenaquinol 8 => Succinate + 2-Demethylmenaquinone 8 in the cytosol. fumarate reductase (EC 1.3.5.1), encoded by NZ_CP072018_1_1247.
- Succinate + Ubiquinone-6 => Fumarate + Ubiquinol-6 in the cytosol. Succinic dehydrogenase (EC 1.3.5.1), encoded by NZ_CP072018_1_1247.
- Fumarate + Menaquinol6 => Succinate + Menaquinone6 in the cytosol. fumarate reductase (EC 1.3.5.1), encoded by NZ_CP072018_1_1247.
- Fumarate [cytosol] + mql7 [extracellular space] <=> Succinate [cytosol] + Menaquinone 7 [extracellular space]. succinate dehydrogenase (menaquinol 7:0 proton) (EC 1.3.5.1), encoded by NZ_CP072018_1_1247.
- Acetyl-CoA + Succinate <=> Acetate + Succinyl-CoA in the cytosol. RXN-8807 (EC 2.8.3.18), encoded by NZ_CP072018_1_1722.
- L-Malate + Menaquinone6 => Oxaloacetate + Menaquinol6 in the cytosol. MDH4 (EC 1.1.5.4), no gene assigned.
- Fumarate [cytosol] + methymenaquinol 7 [extracellular space] => Succinate [cytosol] + methylmenaquinone 7 [extracellular space]. succinate dehydrogenase (methylmenaquinol 7: 0proton) (EC 1.3.5.1), encoded by NZ_CP072018_1_1247.
- L-Malate + Menaquinone 8 => Oxaloacetate + Menaquinol 8 in the cytosol. Malate dehydrogenase (menaquinone 8 as acceptor) (EC 1.1.5.4), no gene assigned.
- L-Malate + Ubiquinone-8 => Oxaloacetate + Ubiquinol-8 in the cytosol. FAD-dependent malate dehydrogenase (EC 1.1.5.4), no gene assigned.

Subsystem: TCA cycle VII (acetate-producers)